Model Exported from COBRA Toolbox (hongzhonglu/yeast_GEM_multi_omics_analysis): Transport [vm, gm]
Organism: Saccharomyces cerevisiae S288C
8 reactions.

1. 1-phosphatidyl-1D-myo-inositol 3-phosphate (1-16:0, 2-16:1) transport, vacuolar membrane-Golgi membrane (r_3941)
   1-phosphatidyl-1D-myo-inositol 3-phosphate (1-16:0, 2-16:1) (s_3392) <=> 1-phosphatidyl-1D-myo-inositol 3-phosphate (1-16:0, 2-16:1) (s_3568)  (cytoplasm)

2. 1-phosphatidyl-1D-myo-inositol 3-phosphate (1-16:1, 2-16:1) transport, vacuolar membrane-Golgi membrane (r_3942)
   1-phosphatidyl-1D-myo-inositol 3-phosphate (1-16:1, 2-16:1) (s_3393) <=> 1-phosphatidyl-1D-myo-inositol 3-phosphate (1-16:1, 2-16:1) (s_3569)  (cytoplasm)

3. 1-phosphatidyl-1D-myo-inositol 3-phosphate (1-18:0, 2-16:1) transport, vacuolar membrane-Golgi membrane (r_3943)
   1-phosphatidyl-1D-myo-inositol 3-phosphate (1-18:0, 2-16:1) (s_3394) <=> 1-phosphatidyl-1D-myo-inositol 3-phosphate (1-18:0, 2-16:1) (s_3570)  (cytoplasm)

4. 1-phosphatidyl-1D-myo-inositol 3-phosphate (1-18:1, 2-16:1) transport, vacuolar membrane-Golgi membrane (r_3944)
   1-phosphatidyl-1D-myo-inositol 3-phosphate (1-18:1, 2-16:1) (s_3395) <=> 1-phosphatidyl-1D-myo-inositol 3-phosphate (1-18:1, 2-16:1) (s_3571)  (cytoplasm)

5. 1-phosphatidyl-1D-myo-inositol 3-phosphate (1-16:0, 2-18:1) transport, vacuolar membrane-Golgi membrane (r_3945)
   1-phosphatidyl-1D-myo-inositol 3-phosphate (1-16:0, 2-18:1) (s_3396) <=> 1-phosphatidyl-1D-myo-inositol 3-phosphate (1-16:0, 2-18:1) (s_3572)  (cytoplasm)

6. 1-phosphatidyl-1D-myo-inositol 3-phosphate (1-16:1, 2-18:1) transport, vacuolar membrane-Golgi membrane (r_3946)
   1-phosphatidyl-1D-myo-inositol 3-phosphate (1-16:1, 2-18:1) (s_3397) <=> 1-phosphatidyl-1D-myo-inositol 3-phosphate (1-16:1, 2-18:1) (s_3573)  (cytoplasm)

7. 1-phosphatidyl-1D-myo-inositol 3-phosphate (1-18:0, 2-18:1) transport, vacuolar membrane-Golgi membrane (r_3947)
   1-phosphatidyl-1D-myo-inositol 3-phosphate (1-18:0, 2-18:1) (s_3398) <=> 1-phosphatidyl-1D-myo-inositol 3-phosphate (1-18:0, 2-18:1) (s_3574)  (cytoplasm)

8. 1-phosphatidyl-1D-myo-inositol 3-phosphate (1-18:1, 2-18:1) transport, vacuolar membrane-Golgi membrane (r_3948)
   1-phosphatidyl-1D-myo-inositol 3-phosphate (1-18:1, 2-18:1) (s_3399) <=> 1-phosphatidyl-1D-myo-inositol 3-phosphate (1-18:1, 2-18:1) (s_3575)  (cytoplasm)